Pathway: Galactose metabolism - Bacillus velezensis UCMB5113
KEGG pathway bamn00052
Organism: Bacillus velezensis UCMB5113 (Prokaryotes > Bacteria > Bacilli > Bacillus)
The steps and any description are KEGG's general ones. This genome's genes are matched to them by orthology.
Class: Metabolism > Carbohydrate metabolism

Galactose degradation, Leloir pathway, galactose => alpha-D-glucose-1P (module M00632, complete in this genome)
1. D-Galactose <=> alpha-D-Galactose (R10619, EC 5.1.3.3). Catalysed by aldose 1-epimerase: galM (BASU_1803).
2. alpha-D-Galactose => alpha-D-Galactose 1-phosphate. ATP + alpha-D-Galactose <=> ADP + alpha-D-Galactose 1-phosphate (R01092, EC 2.7.1.6). Catalysed by galactokinase: galK1 (BASU_1149), galK (BASU_3453).
3. alpha-D-Galactose 1-phosphate + UDP-glucose <=> UDP-alpha-D-galactose + D-Glucose 1-phosphate. UDP-glucose + alpha-D-Galactose 1-phosphate <=> D-Glucose 1-phosphate + UDP-alpha-D-galactose (R00955, EC 2.7.7.12). Catalysed by UDPglucose--hexose-1-phosphate uridylyltransferase: galT1 (BASU_1147), galT (BASU_3452).
4. UDP-alpha-D-galactose <=> UDP-glucose. UDP-glucose <=> UDP-alpha-D-galactose (R00291, EC 5.1.3.2). Catalysed by UDP-glucose 4-epimerase: galE1 (BASU_1148), galE (BASU_3516).

Further reactions
  D-Tagatose 6-phosphate <=> D-Tagatose 1,6-bisphosphate. D-Tagatose 6-phosphate + ATP <=> D-Tagatose 1,6-bisphosphate + ADP (R03236, EC 2.7.1.11). Catalysed by 6-phosphofructokinase 1: pfkA (BASU_2571).
  D-Tagatose 6-phosphate <=> D-Tagatose 1,6-bisphosphate. CTP + D-Tagatose 6-phosphate <=> CDP + D-Tagatose 1,6-bisphosphate (R03237, EC 2.7.1.11). Catalysed by 6-phosphofructokinase 1: pfkA.
  D-Tagatose 6-phosphate <=> D-Tagatose 1,6-bisphosphate. UTP + D-Tagatose 6-phosphate <=> UDP + D-Tagatose 1,6-bisphosphate (R03238, EC 2.7.1.11). Catalysed by 6-phosphofructokinase 1: pfkA.
  D-Tagatose 6-phosphate <=> D-Tagatose 1,6-bisphosphate. ITP + D-Tagatose 6-phosphate <=> IDP + D-Tagatose 1,6-bisphosphate (R03239, EC 2.7.1.11). Catalysed by 6-phosphofructokinase 1: pfkA.
  D-Galactose <=> D-Tagatose (R13545, EC 5.3.1.4). Catalysed by L-arabinose isomerase: araA (BASU_2529).
  alpha-D-Glucose <=> alpha-D-Glucose 6-phosphate. ATP + alpha-D-Glucose <=> ADP + alpha-D-Glucose 6-phosphate (R01786, EC 2.7.1.2). Catalysed by glucokinase: glcK (BASU_2242).
  Lactose => Lactose 6'-phosphate. Protein N(pi)-phospho-L-histidine + Lactose <=> Protein histidine + Lactose 6'-phosphate (R04393, EC 2.7.1.207). Catalysed by lactose PTS system EIIA component: lacF (BASU_1151); lactose PTS system EIICB component: lacE (BASU_1150).
  Lactose 6'-phosphate => D-Galactose 6-phosphate. Lactose 6'-phosphate + H2O <=> beta-D-Glucose + D-Galactose 6-phosphate (R03256, EC 3.2.1.85). Catalysed by 6-phospho-beta-galactosidase: lacG (BASU_1152).
  alpha-D-Galactosyl-(1->3)-1D-myo-inositol <=> D-Galactose + myo-Inositol. alpha-D-Galactosyl-(1->3)-1D-myo-inositol + H2O <=> myo-Inositol + D-Galactose (R01194, EC 3.2.1.22). Catalysed by alpha-galactosidase: melA (BASU_2668).
  Raffinose => Sucrose. Raffinose + H2O <=> D-Galactose + Sucrose (R01103, EC 3.2.1.22). Catalysed by alpha-galactosidase: melA.
  Sucrose => D-Glucose + D-Fructose. Sucrose + H2O <=> D-Fructose + D-Glucose (R00801, EC 3.2.1.10, 3.2.1.20, 3.2.1.26). Catalysed by oligo-1,6-glucosidase: ycdG (BASU_0267); alpha-glucosidase: yugT (BASU_2754); beta-fructofuranosidase: fruA1 (BASU_3096), sacA (BASU_3438).
  Raffinose => Melibiose. Raffinose + H2O <=> Melibiose + D-Fructose (R02410, EC 3.2.1.26). Catalysed by beta-fructofuranosidase: fruA1, sacA.
  Melibiose => D-Galactose + D-Glucose. Melibiose + H2O <=> D-Galactose + D-Glucose (R01101, EC 3.2.1.22). Catalysed by alpha-galactosidase: melA.
  Stachyose => D-Galactose + Raffinose. Stachyose + H2O <=> Raffinose + D-Galactose (R03634, EC 3.2.1.22). Catalysed by alpha-galactosidase: melA.
  Stachyose => D-Gal alpha 1->6D-Gal alpha 1->6D-Glucose. Stachyose + H2O <=> D-Gal alpha 1->6D-Gal alpha 1->6D-Glucose + D-Fructose (R03635, EC 3.2.1.26). Catalysed by beta-fructofuranosidase: fruA1, sacA.
  D-Gal alpha 1->6D-Gal alpha 1->6D-Glucose => Melibiose + D-Galactose. D-Gal alpha 1->6D-Gal alpha 1->6D-Glucose + H2O <=> D-Galactose + Melibiose (R05549, EC 3.2.1.22). Catalysed by alpha-galactosidase: melA.
  D-Glucose 1-phosphate <=> UDP-glucose. UTP + D-Glucose 1-phosphate <=> Diphosphate + UDP-glucose (R00289, EC 2.7.7.9). Catalysed by UTP--glucose-1-phosphate uridylyltransferase: yngB (BASU_1786), gtaB (BASU_3199).
  D-Glucose 1-phosphate <=> alpha-D-Glucose 6-phosphate (R00959, EC 5.4.2.2). Catalysed by phosphoglucomutase: pgcA (BASU_0896).
  3-beta-D-Galactosyl-sn-glycerol <=> Glycerol + D-Galactose. 3-beta-D-Galactosyl-sn-glycerol + H2O <=> D-Galactose + Glycerol (R01104, EC 3.2.1.22). Catalysed by alpha-galactosidase: melA.
  Epimelibiose <=> D-Mannose + D-Galactose. Epimelibiose + H2O <=> D-Mannose + D-Galactose (R01329, EC 3.2.1.22). Catalysed by alpha-galactosidase: melA.
  Melibiitol <=> D-Sorbitol + D-Galactose. Melibiitol + H2O <=> D-Sorbitol + D-Galactose (R02926, EC 3.2.1.22). Catalysed by alpha-galactosidase: melA.

Modules complete in this genome
  Galactose degradation, Leloir pathway, galactose => alpha-D-glucose-1P (M00632)
  UDP-Gal biosynthesis, Gal => UDP-Gal (M00554)
